A KEGG organism pathway
Organism: Escherichia coli O17:K52:H18 UMN026 (ExPEC) (Prokaryotes > Bacteria > Enterobacteria > Escherichia)
The steps and any description are KEGG's general ones. This genome's genes are matched to them by orthology.

Reactions:
  D-Glucose 1-phosphate => dTDP-glucose. dTTP + D-Glucose 1-phosphate <=> Diphosphate + dTDP-glucose (R02328, EC 2.7.7.24). Catalysed by glucose-1-phosphate thymidylyltransferase: rffH (ECUMN_4314).
  dTDP-glucose => dTDP-4-oxo-6-deoxy-D-glucose. dTDP-glucose <=> dTDP-4-oxo-6-deoxy-D-glucose + H2O (R06513, EC 4.2.1.46). Catalysed by dTDP-glucose 4,6-dehydratase: rffG (ECUMN_4313).

Name of this pathway: Acarbose and validamycin biosynthesis - Escherichia coli O17:K52:H18 UMN026 (ExPEC)
KEGG pathway eum00525
Class: Metabolism > Biosynthesis of other secondary metabolites
